Escherichia_coli_K12_SEED_model (yw595/SEED): Riboflavin metabolism
Organism: Escherichia coli K-12
9 reactions and 6 genes.
The model file names no subsystems; reactions are grouped by the subsystem or pathway that their identifiers have in BiGG, VMH, KEGG or MetaCyc, so a group may be only a fragment of its pathway.

reaction | equation | compartment | EC | gene rule | PMID
rxn00300_2: GTP 7,8-8,9-dihydrolase (pyrophosphate-forming) | 3 H2O + GTP → PPi + Formate + H+ + 2,5-Diamino-6-(5'-phosphoribosylamino)-4-pyrimidineone | cytosol | 3.5.4.25 | peg.1264 | -
rxn02475_2: 2,5-Diamino-6-hydroxy-4-(5-phosphoribosylamino)-pyrimidine | H2O + H+ + 2,5-Diamino-6-(5'-phosphoribosylamino)-4-pyrimidineone → NH3 + 5-Amino-6--5-phosphoribosylaminouracil | cytosol | 3.5.4.26 | peg.411 | -
rxn02474_2: 5-amino-6-(5-phosphoribitylamino)uracil:NADP+ 1'-oxidoreductase | NADPH + H+ + 5-Amino-6--5-phosphoribosylaminouracil → NADP + 5-Amino-6--5-phosphoribitylaminouracil | cytosol | 1.1.1.193 | peg.411 | -
rxn05039_2: pyrimidine phosphatase | H2O + 5-Amino-6--5-phosphoribitylaminouracil → Phosphate + H+ + 4--1-D-Ribitylamino-5-aminouracil | cytosol | 3.1.3.- | unknown gene | -
rxn03080_2: 6,7-Dimethyl-8-(1-D-ribityl)lumazine:6,7-dimethyl-8-(1-D-ribityl) | 4--1-D-Ribitylamino-5-aminouracil + 3-4-dihydroxy-2-butanone4-phosphate → 2 H2O + Phosphate + H+ + 6-7-Dimethyl-8--1-D-ribityllumazine | cytosol | 2.5.1.78 | peg.1648 | -
rxn00048_2: 6,7-Dimethyl-8-(1-D-ribityl)lumazine:6,7-dimethyl-8-(1-D-ribityl) | 2 6-7-Dimethyl-8--1-D-ribityllumazine → Riboflavin + 4--1-D-Ribitylamino-5-aminouracil | cytosol | 2.5.1.9 | peg.412 | -
rxn00392_2: ATP:riboflavin 5'-phosphotransferase | ATP + Riboflavin → ADP + FMN | cytosol | 2.7.1.26 | peg.25 | -
rxn00122_2: ATP:FMN adenylyltransferase | ATP + FMN → PPi + FAD | cytosol | 2.7.7.2 | peg.25 | -
rxn05040_2: 3,4-Dihydroxy-2-butanone 4-phosphate synthase | D-Ribulose5-phosphate → Formate + H+ + 3-4-dihydroxy-2-butanone4-phosphate | cytosol | 4.1.99.12 | peg.2989 | -